Alternate Carbon Metabolism in Rhizobium etli CFN 42
Subsystem of KBase model GCF_000092045.1, a genome-scale metabolic model of Rhizobium etli CFN 42. It holds 10 reactions and 9 genes.
The model file names no subsystems; reactions are grouped by the subsystem or pathway that their identifiers have in BiGG, VMH, KEGG or MetaCyc, so a group may be only a fragment of its pathway.

1. Lactose galactohydrolase, EC 3.2.1.108, 3.2.1.23
   H2O + LACT <-> D-Glucose + Galactose  (cytosol)
   Genes: RHE_RS13590 and RHE_RS18615 and RHE_RS18945

2. Maltodextrin glucosidase (maltopentaose)
   H2O + Maltopentaose <-> D-Glucose + Maltotetraose  (cytosol)
   Genes: RHE_RS16795

3. Maltodextrin glucosidase (maltohexaose)
   H2O + Maltohexaose <-> D-Glucose + Maltopentaose  (cytosol)
   Genes: RHE_RS16795

4. Maltodextrin glucosidase (maltotetraose)
   H2O + Maltotetraose <-> D-Glucose + Amylotriose  (cytosol)
   Genes: RHE_RS16795

5. Maltodextrin glucosidase (maltoheptaose)
   H2O + Maltoheptaose <-> D-Glucose + Maltohexaose  (cytosol)
   Genes: RHE_RS16795

6. Amylomaltase (maltohexaose), EC 2.4.1.25
   Maltose + Maltohexaose <-> D-Glucose + Maltoheptaose  (cytosol)
   Genes: RHE_RS27795

7. Acetyl-CoA:maltose O-acetyltransferase, EC 2.3.1.79
   Acetyl-CoA + Maltose -> CoA + Acetyl-maltose  (cytosol)
   Genes: RHE_RS01245

8. Glycolate oxidase
   Glycolate + Ubiquinone-8 <-> Glyoxalate + Ubiquinol-8  (cytosol)
   Genes: RHE_RS04075 and RHE_RS04080 and RHE_RS04070

9. Glycolate oxidase
   Glycolate + Menaquinone 8 -> Glyoxalate + Menaquinol 8  (cytosol)
   Genes: RHE_RS04075 and RHE_RS04080 and RHE_RS04070

10. Glycolate oxidase
   Glycolate + 2-Demethylmenaquinone 8 -> Glyoxalate + 2-Demethylmenaquinol 8  (cytosol)
   Genes: RHE_RS04075 and RHE_RS04080 and RHE_RS04070

Genes: RHE_RS16795, RHE_RS13590, RHE_RS18615, RHE_RS18945, RHE_RS01245, RHE_RS04075, RHE_RS04080, RHE_RS04070, RHE_RS27795